# Pentose phosphate pathway - Spiroplasma sp. TU-14
KEGG pathway spit00030
Organism: Spiroplasma sp. TU-14 (Prokaryotes > Bacteria > Mycoplasmatota > Spiroplasma)
Projected from a reference pathway through KEGG orthologs, so not all of it need apply to this organism.
Class: Metabolism > Carbohydrate metabolism

The pentose phosphate pathway is a process of glucose turnover that produces NADPH as reducing equivalents and pentoses as essential parts of nucleotides. There are two different phases in the pathway. One is irreversible oxidative phase in which glucose-6P is converted to ribulose-5P by oxidative decarboxylation, and NADPH is generated. The other is reversible non-oxidative phase in which phosphorylated sugars are interconverted to generate xylulose-5P, ribulose-5P, and ribose-5P. Phosphoribosyl pyrophosphate (PRPP) formed from ribose-5P is an activated compound used in the biosynthesis of histidine and purine/pyrimidine nucleotides. This pathway map also shows the Entner-Doudoroff pathway where 6-P-gluconate is dehydrated and then cleaved into pyruvate and glyceraldehyde-3P.

Pentose phosphate pathway (Pentose phosphate cycle) (module M00004, partly present)
1. beta-D-Glucose 6-phosphate => D-Glucono-1,5-lactone 6-phosphate. Reaction R02736 or R10907. No gene is listed for this step.
2. D-Glucono-1,5-lactone 6-phosphate => 6-Phospho-D-gluconate. Reaction R02035. No gene is listed for this step.
3. 6-Phospho-D-gluconate => D-Ribulose 5-phosphate. Reaction R01528 or R10221. No gene is listed for this step.
4. D-Ribulose 5-phosphate <=> D-Xylulose 5-phosphate (R01529, EC 5.1.3.1). Catalysed by ribulose-phosphate 3-epimerase: rpe (STU14_v1c04930), rpe (STU14_v1c08540).
5. From the product of step 3: D-Ribulose 5-phosphate <=> D-Ribose 5-phosphate. D-Ribose 5-phosphate <=> D-Ribulose 5-phosphate (R01056, EC 5.3.1.6). Catalysed by ribose 5-phosphate isomerase B: rpiB (STU14_v1c01120).
6. D-Ribose 5-phosphate + D-Xylulose 5-phosphate <=> Sedoheptulose 7-phosphate + D-Glyceraldehyde 3-phosphate. Sedoheptulose 7-phosphate + D-Glyceraldehyde 3-phosphate <=> D-Ribose 5-phosphate + D-Xylulose 5-phosphate (R01641, EC 2.2.1.1). Catalysed by transketolase: tkt (STU14_v1c04460), tkt (STU14_v1c05710).
7. Sedoheptulose 7-phosphate + D-Glyceraldehyde 3-phosphate <=> D-Erythrose 4-phosphate + D-Fructose 6-phosphate. Reaction R08575. No gene is listed for this step.
8. D-Erythrose 4-phosphate + D-Xylulose 5-phosphate <=> D-Fructose 6-phosphate + D-Glyceraldehyde 3-phosphate. D-Fructose 6-phosphate + D-Glyceraldehyde 3-phosphate <=> D-Erythrose 4-phosphate + D-Xylulose 5-phosphate (R01067, EC 2.2.1.1). Catalysed by transketolase: tkt.
9. D-Fructose 6-phosphate <=> alpha-D-Glucose 6-phosphate. alpha-D-Glucose 6-phosphate <=> D-Fructose 6-phosphate (R13199, EC 5.3.1.9). Catalysed by glucose-6-phosphate isomerase: pgi (STU14_v1c01850).
10. alpha-D-Glucose 6-phosphate <=> beta-D-Glucose 6-phosphate (R02739, EC 5.3.1.9). Catalysed by glucose-6-phosphate isomerase: pgi.

Formaldehyde assimilation, ribulose monophosphate pathway (module M00345, partly present)
1. D-Ribulose 5-phosphate + Formaldehyde <=> D-arabino-Hex-3-ulose 6-phosphate. Reaction R05338. No gene is listed for this step.
2. D-arabino-Hex-3-ulose 6-phosphate <=> D-Fructose 6-phosphate. Reaction R05339. No gene is listed for this step.
3. D-Fructose 6-phosphate => D-Fructose 1,6-bisphosphate. ATP + D-Fructose 6-phosphate <=> ADP + D-Fructose 1,6-bisphosphate (R00756, EC 2.7.1.11). Catalysed by 6-phosphofructokinase 1: pfkA (STU14_v1c06940).
4. D-Fructose 1,6-bisphosphate <=> D-Glyceraldehyde 3-phosphate. D-Fructose 1,6-bisphosphate <=> Glycerone phosphate + D-Glyceraldehyde 3-phosphate (R01068, EC 4.1.2.13). Catalysed by fructose-bisphosphate aldolase, class II: fbaA (STU14_v1c10240).

Further reactions
- 2-Dehydro-3-deoxy-6-phospho-D-gluconate <=> D-Glyceraldehyde 3-phosphate + Pyruvate (R05605, EC 4.1.2.14). Catalysed by 2-dehydro-3-deoxyphosphogluconate aldolase / (4S)-4-hydroxy-2-oxoglutarate aldolase: kdgA (STU14_v1c04470).
- D-Ribose 5-phosphate <=> 5-Phospho-alpha-D-ribose 1-diphosphate. ATP + D-Ribose 5-phosphate <=> AMP + 5-Phospho-alpha-D-ribose 1-diphosphate (R01049, EC 2.7.6.1). Catalysed by ribose-phosphate pyrophosphokinase: prsA (STU14_v1c01150).
- D-Glyceraldehyde 3-phosphate => 3-Phospho-D-glycerate. D-Glyceraldehyde 3-phosphate + NADP+ + H2O <=> 3-Phospho-D-glycerate + NADPH + H+ (R01058, EC 1.2.1.9). Catalysed by glyceraldehyde-3-phosphate dehydrogenase (NADP+): gapN (STU14_v1c03700).
- D-Fructose 1,6-bisphosphate => D-Fructose 6-phosphate. D-Fructose 1,6-bisphosphate + H2O <=> D-Fructose 6-phosphate + Orthophosphate (R00762, EC 3.1.3.11). Catalysed by fructose-1,6-bisphosphatase II: glpX (STU14_v1c09180).
- alpha-D-Glucose 6-phosphate <=> beta-D-Fructose 6-phosphate (R02740, EC 5.3.1.9). Catalysed by glucose-6-phosphate isomerase: pgi.
- alpha-D-Ribose 1-phosphate <=> D-Ribose 5-phosphate (R01057, EC 5.4.2.2). Catalysed by phosphoglucomutase: manB (STU14_v1c02700).
- 2-Deoxy-D-ribose 5-phosphate <=> D-Glyceraldehyde 3-phosphate. 2-Deoxy-D-ribose 5-phosphate <=> D-Glyceraldehyde 3-phosphate + Acetaldehyde (R01066, EC 4.1.2.4). Catalysed by deoxyribose-phosphate aldolase: deoC (STU14_v1c08110).

Compounds on the reference map, across all species
Pyruvate; D-Glucose; D-Fructose 6-phosphate; D-Ribose 5-phosphate; D-Glyceraldehyde 3-phosphate; 5-Phospho-alpha-D-ribose 1-diphosphate; D-Ribose; 3-Phospho-D-glycerate; D-Glucono-1,5-lactone; D-Ribulose 5-phosphate; 2-Dehydro-3-deoxy-D-gluconate; beta-D-Glucose; D-Xylulose 5-phosphate; D-Gluconic acid; D-Glycerate; D-Erythrose 4-phosphate; 6-Phospho-D-gluconate; D-Fructose 1,6-bisphosphate; D-Glyceraldehyde; alpha-D-Ribose 1-phosphate; 2-Phospho-D-glycerate; alpha-D-Glucose 6-phosphate; 2-Deoxy-D-ribose 1-phosphate; 2-Deoxy-D-ribose 5-phosphate; D-Ribose 1,5-bisphosphate; beta-D-Glucose 6-phosphate; D-Ribulose 1,5-bisphosphate; 6-Phospho-2-dehydro-D-gluconate; D-Glucono-1,5-lactone 6-phosphate; Deoxyribose; Sedoheptulose; 2-Amino-2-deoxy-D-gluconate; 2-Dehydro-3-deoxy-6-phospho-D-gluconate; Sedoheptulose 7-phosphate; D-arabino-Hex-3-ulose 6-phosphate; 2-Keto-D-gluconic acid; D-Glucosaminate-6-phosphate

Modules complete in this genome
- PRPP biosynthesis, ribose-5P => PRPP (M00005)

Related pathways
- Glycolysis / Gluconeogenesis; Galactose metabolism; Purine metabolism; Pyrimidine metabolism; Glyoxylate and dicarboxylate metabolism
